AGORA 1.03 Prevotella shahii JCM 12083: Ubiquinone and other terpenoid-quinone biosynthesis
Organism: Prevotella shahii JCM 12083
11 reactions and 9 genes.

1. isochorismate synthase (ICHORS), EC 5.4.4.2
   chorismate ⇌ Isochorismate  (cytosol)
   Genes: (g.242275.CDS.812 or g.242275.CDS.68) or (g.242275.CDS.812 or g.242275.CDS.68) or (g.242275.CDS.68 or g.242275.CDS.812)

2. 2-succinyl-5-enolpyruvyl-6-hydroxy-3-cyclohexene-1-carboxylic-acid synthase (SEPHCHS)
   2-Oxoglutarate + H+ + Isochorismate → 2-Succinyl-5-enolpyruvyl-6-hydroxy-3-cyclohexene-1-carboxylate + CO2  (cytosol)
   Genes: g.242275.CDS.722

3. 2-octaprenyl-6-methoxyphenol hydroxylase (anaerobic) (OMPHHX3)
   2-Octaprenyl-6-methoxyphenol + 2 ATP + 3 H2O + NAD+ → 2-Octaprenyl-6-methoxy-1,4-benzoquinol + 2 ADP + 3 H+ + NADH + 2 phosphate  (cytosol)

4. 2-Octaprenyl-6-methoxy-benzoquinol methylase (OMBZLM), EC 2.1.1.201
   2-Octaprenyl-6-methoxy-1,4-benzoquinol + S-Adenosyl-L-methionine → 2-Octaprenyl-3-methyl-6-methoxy- 1,4-benzoquinol + S-Adenosyl-L-homocysteine + H+  (cytosol)

5. 2-Octaprenyl-3-methyl-6-methoxy-1,4-benzoquinol hydroxylase (anaerobic) (OMMBLHX3)
   2-Octaprenyl-3-methyl-6-methoxy- 1,4-benzoquinol + 2 ATP + 3 H2O + NAD+ → 2-Octaprenyl-3-methyl-5-hydroxy-6-methoxy-1,4-benzoquinol + 2 ADP + 3 H+ + NADH + 2 phosphate  (cytosol)

6. 3-Dimethylubiquinonol 3-methyltransferase (DMQMT), EC 2.1.1.64
   2-Octaprenyl-3-methyl-5-hydroxy-6-methoxy-1,4-benzoquinol + S-Adenosyl-L-methionine → S-Adenosyl-L-homocysteine + H+ + Ubiquinol-8  (cytosol)

7. 2-heptaprenyl-1,4-naphthoquinone methyltransferase (EC 2.1.1.163) (PHYQS)
   S-Adenosyl-L-methionine + Demethylphylloquinone ⇌ S-Adenosyl-L-homocysteine + H+ + phylloquinone  (cytosol)
   Genes: g.242275.CDS.2580 or g.242275.CDS.2714

8. 2-Octaprenylphenol hydroxylase (anaerobic) (OPHHX3)
   2-Octaprenylphenol + 2 ATP + 3 H2O + NAD+ → 2-Octaprenyl-6-hydroxyphenol + 2 ADP + 3 H+ + NADH + 2 phosphate  (cytosol)

9. O-succinylbenzoate-CoA synthase (SUCBZS), EC 4.2.1.113
   2-Succinyl-6-hydroxy-2,4-cyclohexadiene-1-carboxylate → H2O + o-Succinylbenzoate  (cytosol)
   Genes: g.242275.CDS.586

10. o-succinylbenzoate-CoA ligase (SUCBZL), EC 6.2.1.26
   ATP + CoA + o-Succinylbenzoate → AMP + Diphosphate + O-Succinylbenzoyl-CoA  (cytosol)
   Genes: g.242275.CDS.147

11. naphthoate synthase (NPHS), EC 4.1.3.36
   O-Succinylbenzoyl-CoA → CoA + 1,4-Dihydroxy-2-naphthoate  (cytosol)
   Genes: g.242275.CDS.560 or g.242275.CDS.612